Generated by homology with MetaCyc database (JunGeng/Microbiota-D3): L-arginine biosynthesis II (acetyl cycle)
Organism: Ligilactobacillus salivarius UCC118
3 reactions and 5 genes.

- ATP + L-aspartate + L-citrulline -> AMP + L-arginino-succinate + diphosphate + H+ in the system. arginosuccinate synthetase;argininosuccinate synthase (EC 6.3.4.5), encoded by YP_535203.1.
- L-arginino-succinate <-> L-arginine + fumarate in the system. argininosuccinate lyase;argininosuccinase (EC 4.3.2.1), encoded by YP_535202.1.
- 2 ATP + L-glutamine + hydrogencarbonate + H2O -> 2 ADP + carbamoyl phosphate + L-glutamate + 2 H+ + phosphate in the system. carbamoyl phosphate synthase;carbamoyl-phosphate synthetase;carbamoyl phosphate synthetase;glutamine-dependent carbamoyl-phosphate synthase;carbamoyl-phosphate synthase (glutamine-hydrolysing) (EC 6.3.5.5), encoded by YP_535090.1 or YP_535091.1 or YP_535722.1.

Genes: YP_535203.1, YP_535202.1, YP_535090.1, YP_535091.1, YP_535722.1